Arginine and proline metabolism in Chlamydia trachomatis L3/404/LN
Subsystem of Path2Models BMID000000142639, a genome-scale metabolic model of Chlamydia trachomatis L3/404/LN. It holds 1 reaction and 1 gene.
The model assigns no subsystems; reactions are grouped by the KEGG pathway of their KEGG reaction, so a group may be only a fragment of its pathway. Arrows are two-way because the pipeline did not curate directions.

1. L-arginine carboxy-lyase (agmatine-forming) (MNXR778_i), EC 4.1.1.19
   H(+) + L-argininium(1+) <=> CO(2) + agmatinium(2+)  (intracellular)
   Genes: MetaCyc_GJU4_394_MONOMER
   KEGG R00566